Glyoxylate and dicarboxylate metabolism in Streptococcus sobrinus
Subsystem of 1310.8 (emmamglass/PATHGENN), a genome-scale metabolic model of Streptococcus sobrinus. It holds 3 reactions and 5 genes.
The model file names no subsystems; reactions are grouped by the subsystem or pathway that their identifiers have in BiGG, VMH, KEGG or MetaCyc, so a group may be only a fragment of its pathway.
Gene identifiers with a prefix, such as ssob:DK181_08280, appear to be sequence matches in KEGG and can belong to other species.

- Ethylmalonyl-CoA ⇌ (2R)-ethylmalonyl-CoA in the cytosol. (2S)-ethylmalonyl-CoA epimerase (EC 5.1.99.1), encoded by ssob:DK181_08280.
- 2-Phosphoglycolate + H2O → Glycolate + Phosphate in the cytosol. Phosphoglycolate Phosphatase, Glyoxysomal (EC 3.1.3.18), encoded by orn:DV701_13055 or ssob:DK181_06915 or psab:PSAB_17015.
- NAD + Glycine + Tetrahydrofolate ⇌ NADH + CO2 + NH3 + 5-10-Methylenetetrahydrofolate in the cytosol. Aminomethyltransferase (EC 1.4.4.2, 1.8.1.4, 2.1.2.10), encoded by ssob:DK181_07155.